# Cardiolipin Biosynthesis CL(10:0/10:0/20:0/30:0) (SMP0002837, PW003635)

Organism: Saccharomyces cerevisiae
Category: Metabolic

## Reactions and transport
1. Hydrogen Ion + Glycerone phosphate + NADPH => NADP + Glycerol 3-phosphate
2. (2E)-Hexadecenoyl-CoA + Glycerol 3-phosphate => Coenzyme A + 1-palmitoylglycerol 3-phosphate; catalyst: Glycerol-3-phosphate O-acyltransferase (GPT2, SCT1)
3. Palmityl-CoA + 1-palmitoylglycerol 3-phosphate => Coenzyme A + PA(10:0/10:0); catalyst: oleoyl-CoA: lysophosphatidate acyltransferase (LOA1, ALE1, TGL4, SLC1, TGL5)
4. Transport: PA(10:0/10:0) [Mitochondrial Outer Membrane] => PA(10:0/10:0) [Inner Membrane]; transporter: Ups1/Mdm35p heterodimer (UPS1, MDM35)
5. Transport: PA(10:0/10:0) [Endoplasmic Reticulum] => PA(10:0/10:0) [Mitochondrial Outer Membrane]; transporter: ERMES COMPLEX (MMM1, MDM12, MDM10, MDM34)
6. Cytidine triphosphate + Hydrogen Ion + PA(10:0/10:0) => CDP-DG(10:0/10:0) + Pyrophosphate; catalyst: Phosphatidate cytidylyltransferase (CDS1, TAM41); EC 2.7.7.41
7. CDP-DG(10:0/10:0) + Glycerol 3-phosphate => Cytidine monophosphate + PGP(10:0/10:0) + Hydrogen Ion; catalyst: CDP-diacylglycerol--glycerol-3-phosphate 3-phosphatidyltransferase (PGS1); EC 2.7.8.5
8. PGP(10:0/10:0) + Water => PG(10:0/10:0) + Phosphate; catalyst: Phosphatidylglycerophosphatase GEP4, mitochondrial (GEP4); EC 3.1.3.27
9. PG(10:0/10:0) + CDP-DG(20:0/30:0) => Cytidine monophosphate + Hydrogen Ion + CL(10:0/10:0/20:0/30:0); catalyst: Cardiolipin synthase (CMP-forming) (CRD1); EC 2.7.8.41
10. CL(10:0/10:0/20:0/30:0) => CL(10:0/10:0/20:0/30:0) (the change is not specified)
11. CL(10:0/10:0/20:0/30:0) => 1-MLCL(0:0/10:0/10:0/20:0); catalyst: lipase Cldp1 (CENPK1137D_3078)
12. 1-MLCL(0:0/10:0/10:0/20:0) => 2-MLCL(10:0/10:0/20:0/0:0)
13. 2-MLCL(10:0/10:0/20:0/0:0) => 2-MLCL(10:0/10:0/20:0/0:0) (the change is not specified)
14. 2-MLCL(10:0/10:0/20:0/0:0) => CL(10:0/10:0/20:0/30:0); catalyst: transacylase Taz1p (CENPK1137D_1833)

## Proteins
Glycerol-3-phosphate O-acyltransferase 2 (GPT2, P36148); Glycerol-3-phosphate O-acyltransferase 1 (SCT1, P32784); acyl-CoA:lyso-phospholipid acyltransferase (ALE1, Q08548); Probable 1-acyl-sn-glycerol-3-phosphate acyltransferase (SLC1, P33333); Lipase 4 (TGL4, P36165); Lysophosphatidic acid:oleoyl-CoA acyltransferase 1 (LOA1, Q06508); Lipase 5 (TGL5, Q12043); CDP-diacylglycerol--glycerol-3-phosphate 3-phosphatidyltransferase (PGS1, P25578); Phosphatidate cytidylyltransferase, mitochondrial (TAM41, P53230); Phosphatidylglycerophosphatase GEP4, mitochondrial (GEP4, P38812); Protein UPS1, mitochondrial (UPS1, Q05776); Mitochondrial distribution and morphology protein 34 (MDM34, P53083); Phosphatidate cytidylyltransferase (CDS1, P38221); Mitochondrial distribution and morphology protein 35 (MDM35, O60200); Maintenance of mitochondrial morphology protein 1 (MMM1, P41800); Mitochondrial distribution and morphology protein 10 (MDM10, P18409); Mitochondrial distribution and morphology protein 12 (MDM12, Q92328); Cardiolipin synthase (CMP-forming) (CRD1, Q07560); lipase Cldp1 (CENPK1137D_3078, N1P9W4); transacylase Taz1p (CENPK1137D_1833, N1NWI7)

## Metabolites
(2E)-Hexadecenoyl-CoA; 1-MLCL(0:0/10:0/10:0/20:0); 1-palmitoylglycerol 3-phosphate; 2-MLCL(10:0/10:0/20:0/0:0); CDP-DG(10:0/10:0); CDP-DG(20:0/30:0); CL(10:0/10:0/20:0/30:0); Coenzyme A; Cytidine monophosphate; Cytidine triphosphate; Glycerol 3-phosphate; Glycerone phosphate; Hydrogen Ion; NADP; NADPH; PA(10:0/10:0); PG(10:0/10:0); PGP(10:0/10:0); Palmityl-CoA; Phosphate; Pyrophosphate; Water

## Summary
The biosynthesis of cardiolipin (CL) begins in the endoplasmic reticulum. Glycerone phosphate interacts with an NADPH resulting in the release of NADP and glycerol 3-phosphate. Glycerol 3-phosphate reacts with glycerol-3-phosphate O-acyltransferase resulting in the release of 1-acyl-sn-glycerol 3-phosphate (lysophosphatidic acid or LysoPA). The resulting compound reacts with an acyl-CoA via lysophosphatidate acyltransferase, resulting in the release of a phosphatidic acid (PA or 1,2-diacyl-sn-glycerol 3-phosphate). Phosphatidic acid is transported to the mitochondrial outer membrane. Once in, it gets transported into the mitochondrial inner membrane. The phosphatidic acid reacts with cytidine triphosphate through a phosphatidate cytidyltransferase resulting in the release of a CDP-diacylglycerol (CDP-DG). The resulting compound reacts with a glycerol 3-phosphate through a CDP-diacylglycerol-glycerol-3-phosphate 3-phosphatidyltransferase resulting in the release of cytidine monophosphate and phosphatidylglycerophosphate (PGP). PGP reacts with phosphatidylglycerophosphatase GEP4 resulting in the release of phosphatidylglycerol (PG). PG reacts with a CDP-DG through a cardiolipin synthase resulting in the release of CL and cytidine monophosphate. Cardiolipin remodelling begins with the removal of an acyl chain to form 1-monolysocardiolipin (1-MLCL) via the lipase Cld1p. This is followed by the enzyme Taz1p transferring an acyl chain from a phospholipid (e.g. phosphatidylcholine) to reform cardiolipin.